Terpenoid backbone biosynthesis in Klebsiella pneumoniae UHKPC09
Subsystem of AGORA2 Klebsiella pneumoniae UHKPC09, a genome-scale metabolic model of Klebsiella pneumoniae UHKPC09, version 2.01. It holds 19 reactions and 18 genes.
Reactions are grouped by the subsystem they have in other AGORA2 strains.

1. 1-deoxy-D-xylulose 5-phosphate synthase (DXPS), EC 4.1.3.37
   Glyceraldehyde 3-phosphate + proton + Pyruvate → Carbon dioxide + 1-deoxy-D-xylulose 5-phosphate  (cytoplasm)
   Genes: 1284810.3.274.peg
   MetaNetX MNXR55306

2. 1-deoxy-D-xylulose reductoisomerase, reversible (DXPRIr), EC 1.1.1.267
   1-deoxy-D-xylulose 5-phosphate + proton + Nicotinamide adenine dinucleotide phosphate - reduced ⇌ 2-C-methyl-D-erythritol 4-phosphate + Nicotinamide adenine dinucleotide phosphate  (cytoplasm)
   Genes: HK31_RS21365 or WP_002889310.1
   MetaNetX MNXR1818

3. 2-C-methyl-D-erythritol 4-phosphate cytidylyltransferase (MEPCT), EC 2.7.7.60
   2-C-methyl-D-erythritol 4-phosphate + CTP + proton → 4-(cytidine 5-diphospho)-2-C-methyl-D-erythritol + Diphosphate  (cytoplasm)
   Genes: HK31_RS03115 or WP_004151063.1
   MetaNetX MNXR69431

4. 4-(cytidine 5-diphospho)-2-C-methyl-D-erythritol kinase (CDPMEK), EC 2.7.1.148
   4-(cytidine 5-diphospho)-2-C-methyl-D-erythritol + ATP → 2-phospho-4-(cytidine 5-diphospho)-2-C-methyl-D-erythritol + ADP + proton  (cytoplasm)
   Genes: HK31_RS26220
   MetaNetX MNXR1102

5. 2-C-methyl-D-erythritol 2,4-cyclodiphosphate synthase (MECDPS), EC 4.6.1.12
   2-phospho-4-(cytidine 5-diphospho)-2-C-methyl-D-erythritol → 2-C-methyl-D-erythritol 2,4-cyclodiphosphate + CMP  (cytoplasm)
   Genes: HK31_RS03120 or WP_002915113.1
   MetaNetX MNXR3474

6. 2C-methyl-D-erythritol 2,4 cyclodiphosphate dehydratase (MECDPDH2), EC 1.17.7.1
   2-C-methyl-D-erythritol 2,4-cyclodiphosphate + Nicotinamide adenine dinucleotide - reduced → 1-hydroxy-2-methyl-2-(E)-butenyl 4-diphosphate + Water + Nicotinamide adenine dinucleotide  (cytoplasm)
   Genes: HK31_RS17490
   MetaNetX MNXR55700

7. 1-hydroxy-2-methyl-2-(E)-butenyl 4-diphosphate reductase (dmpp) (DMPPS), EC 1.17.1.2
   1-hydroxy-2-methyl-2-(E)-butenyl 4-diphosphate + proton + Nicotinamide adenine dinucleotide - reduced → Dimethylallyl diphosphate + Water + Nicotinamide adenine dinucleotide  (cytoplasm)
   Genes: WP_002887979.1 or HK31_RS12130
   MetaNetX MNXR68731

8. Dimethylallyl-diphosphate:aspulvinone-E dimethylallyltransferase (DMADPMAT)
   Aspulvinone E + 2 Dimethylallyl diphosphate ⇌ Aspulvinone H + 2 Diphosphate  (cytoplasm)
   Genes: HK31_RS09980

9. 4-hydroxy-3-methylbut-2-enyl diphosphate reductase (NADP), reversible (DMPPS2r), EC 1.17.1.2
   1-hydroxy-2-methyl-2-(E)-butenyl 4-diphosphate + proton + Nicotinamide adenine dinucleotide phosphate - reduced ⇌ Dimethylallyl diphosphate + Water + Nicotinamide adenine dinucleotide phosphate  (cytoplasm)
   Genes: HK31_RS12130 or WP_002887979.1
   MetaNetX MNXR71767

10. dimethylallyl-diphosphate:leachianone-G 2-dimethylallyltransferase (LCNGDMAT)
   Dimethylallyl diphosphate + Leachianone G ⇌ Diphosphate + Sophoraflavanone G  (cytoplasm)
   Genes: HK31_RS20265

11. dimethylallyl-diphosphate:naringenin 8-dimethylallyltransferase (NGNDMAT)
   Dimethylallyl diphosphate + Naringenin ⇌ Flavaprenin + Diphosphate  (cytoplasm)
   Genes: WP_002882914.1 or HK31_RS10315

12. 1-hydroxy-2-methyl-2-(E)-butenyl 4-diphosphate reductase (ipdp) (IPDPS), EC 1.17.1.2
   1-hydroxy-2-methyl-2-(E)-butenyl 4-diphosphate + proton + Nicotinamide adenine dinucleotide - reduced → Water + Isopentenyl diphosphate + Nicotinamide adenine dinucleotide  (cytoplasm)
   Genes: HK31_RS12130 or WP_002887979.1
   MetaNetX MNXR55660

13. geranylgeranyltranstransferase (GGTT), EC 2.5.1.81
   2-trans,6-trans,10-trans-geranylgeranyl diphosphate(3-) + Isopentenyl diphosphate → all-trans-Pentaprenyl diphosphate + Diphosphate  (cytoplasm)
   Genes: HK31_RS14225 or WP_002918380.1
   MetaNetX MNXR71442

14. trans-pentaprenyltranstransferase (PPTT), EC 2.5.1.90
   Isopentenyl diphosphate + all-trans-Pentaprenyl diphosphate → all-trans-Hexaprenyl diphosphate + Diphosphate  (cytoplasm)
   Genes: WP_002918380.1 or HK31_RS14225
   MetaNetX MNXR74519

15. trans-hexaprenyltranstransferase (HEXTT), EC 2.5.1.30
   all-trans-Hexaprenyl diphosphate + Isopentenyl diphosphate → all-trans-Heptaprenyl diphosphate + Diphosphate  (cytoplasm)
   Genes: WP_002918380.1 or HK31_RS14225
   MetaNetX MNXR69238

16. all-trans-Heptaprenyltransferase (HETT), EC 2.5.1.90
   all-trans-Heptaprenyl diphosphate + Isopentenyl diphosphate → all-trans-Octaprenyl diphosphate + Diphosphate  (cytoplasm)
   Genes: WP_002918380.1 or HK31_RS14225
   MetaNetX MNXR74518

17. isopentenyl-diphosphateNAD(P)+ oxidoreductase (IPDPS2), EC 1.17.1.2
   1-hydroxy-2-methyl-2-(E)-butenyl 4-diphosphate + proton + Nicotinamide adenine dinucleotide phosphate - reduced → Water + Isopentenyl diphosphate + Nicotinamide adenine dinucleotide phosphate  (cytoplasm)
   Genes: WP_002887979.1 or HK31_RS12130
   MetaNetX MNXR57060

18. S-prenyl-L-cysteine:oxygen oxidoreductase (PCYSOR)
   Water + O2 + Prenyl-L-cysteine → L-cysteine + Hydrogen peroxide + Prenal  (cytoplasm)
   Genes: WP_002886721.1

19. solanesyl-diphosphate:4-hydroxybenzoate nonaprenyltransferase (SDPNPT)
   4-hydroxybenzoate + all-trans-Nonaprenyl diphosphate; solanesyl diphosphate ⇌ Nonaprenyl-4-hydroxybenzoate + Diphosphate  (cytoplasm)
   Genes: HK31_RS09980